Pathway: Microbial metabolism in diverse environments - Streptomyces formicae (part 3 of 3)
KEGG pathway sfk01120
Organism: Streptomyces formicae (Prokaryotes > Bacteria > Actinomycetota > Streptomyces)
Genes are placed on KEGG's reference pathway by orthology. The organism may not use every step.

## Further reactions
- Butanoyl-CoA <=> Crotonoyl-CoA. Butanoyl-CoA + NADP+ <=> Crotonoyl-CoA + NADPH + H+ (R09738, EC 1.3.1.86). Catalysed by crotonyl-CoA reductase: KY5_6787c, KY5_7834.
- myo-Inositol <=> 2,4,6/3,5-Pentahydroxycyclohexanone. myo-Inositol + NAD+ <=> 2,4,6/3,5-Pentahydroxycyclohexanone + NADH + H+ (R01183, EC 1.1.1.18). Catalysed by myo-inositol 2-dehydrogenase / D-chiro-inositol 1-dehydrogenase: KY5_6623c, KY5_7780c.
- 2,4,6/3,5-Pentahydroxycyclohexanone <=> 3D-3,5/4-Trihydroxycyclohexane-1,2-dione. 2,4,6/3,5-Pentahydroxycyclohexanone <=> 3D-3,5/4-Trihydroxycyclohexane-1,2-dione + H2O (R02782, EC 4.2.1.44). Catalysed by inosose dehydratase: KY5_2887.
- 3D-3,5/4-Trihydroxycyclohexane-1,2-dione <=> 5-Deoxy-D-glucuronate. 3D-3,5/4-Trihydroxycyclohexane-1,2-dione + H2O <=> 5-Deoxy-D-glucuronate (R08603, EC 3.7.1.22). Catalysed by 3D-(3,5/4)-trihydroxycyclohexane-1,2-dione acylhydrolase (decyclizing): KY5_2883c.
- 5-Deoxy-D-glucuronate <=> 2-Deoxy-5-keto-D-gluconic acid (R08503, EC 5.3.1.30). Catalysed by 5-deoxy-glucuronate isomerase: KY5_2884c.
- 2-Deoxy-5-keto-D-gluconic acid <=> 2-Deoxy-5-keto-D-gluconic acid 6-phosphate. 2-Deoxy-5-keto-D-gluconic acid + ATP <=> 2-Deoxy-5-keto-D-gluconic acid 6-phosphate + ADP (R05661, EC 2.7.1.92). Catalysed by 5-dehydro-2-deoxygluconokinase: KY5_2886c.
- Benzoyl phosphate <=> Benzoate. Benzoyl phosphate + H2O <=> Benzoate + Orthophosphate (R01421, EC 3.6.1.7). Catalysed by acylphosphatase: KY5_5758.
- Cholesterol <=> Cholest-4-en-3-one. Cholesterol + Oxygen <=> Cholest-4-en-3-one + Hydrogen peroxide (R01459, EC 1.1.3.6). Catalysed by cholesterol oxidase: KY5_0098c, KY5_0214, KY5_4869.
- Cholest-4-en-3-one <=> Delta4-Dafachronic acid. Cholest-4-en-3-one + 6 Reduced ferredoxin + 6 H+ + 3 Oxygen <=> Delta4-Dafachronic acid + 6 Oxidized ferredoxin + 4 H2O (R11357, EC 1.14.15.29). Catalysed by cholest-4-en-3-one 26-monooxygenase: KY5_2401.
- Delta4-Dafachronic acid <=> (25S)-3-Oxocholest-4-en-26-oyl-CoA. ATP + Delta4-Dafachronic acid + CoA <=> AMP + Diphosphate + (25S)-3-Oxocholest-4-en-26-oyl-CoA (R10770, EC 6.2.1.42). Catalysed by 3-oxocholest-4-en-26-oate---CoA ligase: KY5_7677c.
- (25S)-3-Oxocholest-4-en-26-oyl-CoA <=> 3-Oxocholest-4,24-dien-26-oyl-CoA. (25S)-3-Oxocholest-4-en-26-oyl-CoA + Acceptor <=> 3-Oxocholest-4,24-dien-26-oyl-CoA + Reduced acceptor (R13463, EC 1.3.99.-). Catalysed by 3-oxocholest-4-en-26-oyl-CoA dehydrogenase alpha subunit: KY5_3958c, KY5_7657; 3-oxocholest-4-en-26-oyl-CoA dehydrogenase beta subunit: KY5_3956c, KY5_4107c.
- (25R)-3-Oxocholest-4-en-26-oate <=> (25R)-3-Oxocholest-4-en-26-oyl-CoA. (25R)-3-Oxocholest-4-en-26-oate + ATP + CoA <=> (25R)-3-Oxocholest-4-en-26-oyl-CoA + AMP + Diphosphate (R13461, EC 6.2.1.42). Catalysed by 3-oxocholest-4-en-26-oate---CoA ligase: KY5_7677c.
- Pyridoxamine <=> Pyridoxal. Pyridoxamine + H2O + Oxygen <=> Pyridoxal + Ammonia + Hydrogen peroxide (R01710, EC 1.4.3.5). Catalysed by pyridoxamine 5'-phosphate oxidase: KY5_3530, KY5_3573c.
- Pyridoxine <=> Pyridoxal. Pyridoxine + Oxygen <=> Pyridoxal + Hydrogen peroxide (R01711, EC 1.4.3.5). Catalysed by pyridoxamine 5'-phosphate oxidase: KY5_3530, KY5_3573c.
- L-Homoserine <=> O-Phospho-L-homoserine. ATP + L-Homoserine <=> ADP + O-Phospho-L-homoserine (R01771, EC 2.7.1.39). Catalysed by homoserine kinase: KY5_5474.
- O-Phospho-L-homoserine <=> L-Threonine. O-Phospho-L-homoserine + H2O <=> L-Threonine + Orthophosphate (R01466, EC 4.2.3.1). Catalysed by threonine synthase: KY5_3672c, KY5_5473.
- L-Threonine <=> Glycine. L-Threonine <=> Glycine + Acetaldehyde (R00751, EC 4.1.2.48). Catalysed by threonine aldolase: KY5_0903c.
- L-Homoserine <=> L-Aspartate 4-semialdehyde. L-Homoserine + NAD+ <=> L-Aspartate 4-semialdehyde + NADH + H+ (R01773, EC 1.1.1.3). Catalysed by homoserine dehydrogenase: KY5_5472.
- L-Homoserine <=> L-Aspartate 4-semialdehyde. L-Homoserine + NADP+ <=> L-Aspartate 4-semialdehyde + NADPH + H+ (R01775, EC 1.1.1.3). Catalysed by homoserine dehydrogenase: KY5_5472.
- 3-[(3aS,4S,7aS)-7a-Methyl-1,5-dioxo-octahydro-1H-inden-4-yl]propanoate <=> 3-[(3aS,4S,7aS)-7a-Methyl-1,5-dioxo-octahydro-1H-inden-4-yl]propanoyl-CoA. ATP + 3-[(3aS,4S,7aS)-7a-Methyl-1,5-dioxo-octahydro-1H-inden-4-yl]propanoate + CoA <=> AMP + Diphosphate + 3-[(3aS,4S,7aS)-7a-Methyl-1,5-dioxo-octahydro-1H-inden-4-yl]propanoyl-CoA (R10769, EC 6.2.1.41). Catalysed by HIP---CoA ligase: KY5_3519c.
- 3-[(3aS,4S,7aS)-7a-Methyl-1,5-dioxo-octahydro-1H-inden-4-yl]propanoyl-CoA <=> 3-[(3aS,4S,5R,7aS)-5-Hydroxy-7a-methyl-1-oxooctahydro-1H-inden-4-yl]propanoyl-CoA (R13475, EC 1.1.-.-). Catalysed by hydroxylacyl dehydrogenase: KY5_7027.
- epsilon-Caprolactone <=> 6-Hydroxyhexanoic acid. epsilon-Caprolactone + H2O <=> 6-Hydroxyhexanoic acid (R03751, EC 3.1.1.17). Catalysed by gluconolactonase: KY5_7883c.
- N-Succinyl-LL-2,6-diaminoheptanedioate <=> LL-2,6-Diaminoheptanedioate. N-Succinyl-LL-2,6-diaminoheptanedioate + H2O <=> Succinate + LL-2,6-Diaminoheptanedioate (R02734, EC 3.5.1.18). Catalysed by succinyl-diaminopimelate desuccinylase: KY5_0940c, KY5_5245.
- LL-2,6-Diaminoheptanedioate <=> meso-2,6-Diaminoheptanedioate (R02735, EC 5.1.1.7). Catalysed by diaminopimelate epimerase: KY5_5920.
- meso-2,6-Diaminoheptanedioate <=> L-Lysine. meso-2,6-Diaminoheptanedioate <=> L-Lysine + CO2 (R00451, EC 4.1.1.20). Catalysed by diaminopimelate decarboxylase: KY5_0402c, KY5_3259, KY5_5471.
- L-Fuculose 1-phosphate <=> (S)-Lactaldehyde + Glycerone phosphate. L-Fuculose 1-phosphate <=> Glycerone phosphate + (S)-Lactaldehyde (R02262, EC 4.1.2.17). Catalysed by L-fuculose-phosphate aldolase: KY5_1763c.
- D-Fructose <=> D-Fructose 1-phosphate. Protein N(pi)-phospho-L-histidine + D-Fructose <=> Protein histidine + D-Fructose 1-phosphate (R03232, EC 2.7.1.202). Catalysed by fructose PTS system EIIBC or EIIC component: KY5_3404c.
- 2-Carboxy-2,5-dihydro-5-oxofuran-2-acetate <=> 3-Carboxy-cis,cis-muconate (R03307, EC 5.5.1.2). Catalysed by 3-carboxy-cis,cis-muconate cycloisomerase: KY5_7040c.
- 2-Carboxy-2,5-dihydro-5-oxofuran-2-acetate <=> 2-Oxo-2,3-dihydrofuran-5-acetate. 2-Carboxy-2,5-dihydro-5-oxofuran-2-acetate <=> 2-Oxo-2,3-dihydrofuran-5-acetate + CO2 (R03470, EC 4.1.1.44). Catalysed by 3-oxoadipate enol-lactonase / 4-carboxymuconolactone decarboxylase: KY5_6653, KY5_7039c.
- D-Allose 6-phosphate <=> D-Allulose 6-phosphate (R09030, EC 5.3.1.6). Catalysed by ribose 5-phosphate isomerase B: KY5_2756c.
- 3-Hydroxy-3-(4-methylpent-3-en-1-yl)glutaryl-CoA <=> 7-Methyl-3-oxo-6-octenoyl-CoA. 3-Hydroxy-3-(4-methylpent-3-en-1-yl)glutaryl-CoA <=> 7-Methyl-3-oxo-6-octenoyl-CoA + Acetate (R08090, EC 4.1.3.4). Catalysed by hydroxymethylglutaryl-CoA lyase: KY5_2918.
- 7-Methyl-3-oxo-6-octenoyl-CoA <=> 5-Methylhex-4-enoyl-CoA + Acetyl-CoA. 7-Methyl-3-oxo-6-octenoyl-CoA + CoA <=> 5-Methylhex-4-enoyl-CoA + Acetyl-CoA (R08091, EC 2.3.1.16). Catalysed by acetyl-CoA acyltransferase: KY5_2400c, KY5_7029, KY5_1033c, KY5_2372c, KY5_6198c.
- (2E)-5-Methylhexa-2,4-dienoyl-CoA <=> 3-Hydroxy-5-methylhex-4-enoyl-CoA. (2E)-5-Methylhexa-2,4-dienoyl-CoA + H2O <=> 3-Hydroxy-5-methylhex-4-enoyl-CoA (R08093, EC 4.2.1.17). Catalysed by enoyl-CoA hydratase: KY5_5599; 3-hydroxyacyl-CoA dehydrogenase / enoyl-CoA hydratase / 3-hydroxybutyryl-CoA epimerase: KY5_7098.
- 3-Hydroxy-5-methylhex-4-enoyl-CoA <=> 5-Methyl-3-oxo-4-hexenoyl-CoA. 3-Hydroxy-5-methylhex-4-enoyl-CoA + NAD+ <=> 5-Methyl-3-oxo-4-hexenoyl-CoA + NADH + H+ (R08094, EC 1.1.1.35). Catalysed by 3-hydroxyacyl-CoA dehydrogenase / enoyl-CoA hydratase / 3-hydroxybutyryl-CoA epimerase: KY5_7098.
- 5-Methyl-3-oxo-4-hexenoyl-CoA <=> 3-Methylcrotonyl-CoA. 5-Methyl-3-oxo-4-hexenoyl-CoA + CoA <=> 3-Methylcrotonyl-CoA + Acetyl-CoA (R08095, EC 2.3.1.16). Catalysed by acetyl-CoA acyltransferase: KY5_2400c, KY5_7029, KY5_1033c, KY5_2372c, KY5_6198c.
- 4-Hydroxyphenylglyoxylate <=> 4-Hydroxybenzaldehyde. 4-Hydroxyphenylglyoxylate <=> 4-Hydroxybenzaldehyde + CO2 (R02672, EC 4.1.1.7). Catalysed by benzoylformate decarboxylase: KY5_7485.
- O-Phospho-L-serine <=> 3-Phosphonooxypyruvate. O-Phospho-L-serine + 2-Oxoglutarate <=> 3-Phosphonooxypyruvate + L-Glutamate (R04173, EC 2.6.1.52). Catalysed by phosphoserine aminotransferase: KY5_3597.
- 2,3,4,5-Tetrahydrodipicolinate <=> (2S,4S)-4-Hydroxy-2,3,4,5-tetrahydrodipicolinate. 2,3,4,5-Tetrahydrodipicolinate + NAD+ + H2O <=> (2S,4S)-4-Hydroxy-2,3,4,5-tetrahydrodipicolinate + NADH + H+ (R04198, EC 1.17.1.8). Catalysed by 4-hydroxy-tetrahydrodipicolinate reductase: KY5_5867.
- 2,3,4,5-Tetrahydrodipicolinate <=> (2S,4S)-4-Hydroxy-2,3,4,5-tetrahydrodipicolinate. 2,3,4,5-Tetrahydrodipicolinate + NADP+ + H2O <=> (2S,4S)-4-Hydroxy-2,3,4,5-tetrahydrodipicolinate + NADPH + H+ (R04199, EC 1.17.1.8). Catalysed by 4-hydroxy-tetrahydrodipicolinate reductase: KY5_5867.
- Protoanemonin <=> cis-Acetylacrylate. Protoanemonin + H2O <=> cis-Acetylacrylate (R05510, EC 3.1.1.45). Catalysed by carboxymethylenebutenolidase: KY5_7670.
- 2,3,4,5-Tetrahydrodipicolinate <=> N-Succinyl-2-L-amino-6-oxoheptanedioate. Succinyl-CoA + 2,3,4,5-Tetrahydrodipicolinate + H2O <=> CoA + N-Succinyl-2-L-amino-6-oxoheptanedioate (R04365, EC 2.3.1.117). Catalysed by 2,3,4,5-tetrahydropyridine-2,6-dicarboxylate N-succinyltransferase: KY5_1836c.
- N-Succinyl-LL-2,6-diaminoheptanedioate <=> N-Succinyl-2-L-amino-6-oxoheptanedioate. N-Succinyl-LL-2,6-diaminoheptanedioate + 2-Oxoglutarate <=> N-Succinyl-2-L-amino-6-oxoheptanedioate + L-Glutamate (R04475, EC 2.6.1.17). Catalysed by acetylornithine/N-succinyldiaminopimelate aminotransferase: KY5_1363c; N-succinyldiaminopimelate aminotransferase: KY5_4247c.
- cis-4-Carboxymethylenebut-2-en-4-olide <=> 2-Maleylacetate. cis-4-Carboxymethylenebut-2-en-4-olide + H2O <=> 2-Maleylacetate (R03893, EC 3.1.1.45). Catalysed by carboxymethylenebutenolidase: KY5_7670.
- 3-Sulfocatechol <=> 2-Hydroxymuconate. 3-Sulfocatechol + Oxygen + H2O <=> 2-Hydroxymuconate + Sulfite (R07795, EC 1.13.11.2). Catalysed by catechol 2,3-dioxygenase: KY5_7348c.
- Chloroacetaldehyde <=> Chloroacetic acid. Chloroacetaldehyde + NAD+ + H2O <=> Chloroacetic acid + NADH + H+ (R05286, EC 1.2.1.3). Catalysed by aldehyde dehydrogenase (NAD+): KY5_1575c, KY5_2391c, KY5_4437, KY5_5045c.
- Chloroacetic acid <=> Glycolate. Chloroacetic acid + H2O <=> Glycolate + Hydrochloric acid (R05287, EC 3.8.1.2, 3.8.1.3). Catalysed by 2-haloacid dehalogenase: KY5_0168c; haloacetate dehalogenase: KY5_4406c.
- trans-3-Chloro-2-propene-1-ol <=> trans-3-Chloroallyl aldehyde. trans-3-Chloro-2-propene-1-ol + NAD+ <=> trans-3-Chloroallyl aldehyde + NADH + H+ (R05233, EC 1.1.1.1). Catalysed by S-(hydroxymethyl)glutathione dehydrogenase / alcohol dehydrogenase: KY5_1574c, KY5_2365c; acetaldehyde dehydrogenase / alcohol dehydrogenase: KY5_1622c; alcohol dehydrogenase, propanol-preferring: KY5_0916c.
- trans-3-Chloroallyl aldehyde <=> trans-3-Chloroacrylic acid. trans-3-Chloroallyl aldehyde + H2O <=> trans-3-Chloroacrylic acid + 2 H+ (R05237, EC 1.2.1.3). Catalysed by aldehyde dehydrogenase (NAD+): KY5_1575c, KY5_2391c, KY5_4437, KY5_5045c.
- cis-3-Chloro-2-propene-1-ol <=> cis-3-Chloroallyl aldehyde. cis-3-Chloro-2-propene-1-ol + NAD+ <=> cis-3-Chloroallyl aldehyde + NADH + H+ (R05234, EC 1.1.1.1). Catalysed by S-(hydroxymethyl)glutathione dehydrogenase / alcohol dehydrogenase: KY5_1574c, KY5_2365c; acetaldehyde dehydrogenase / alcohol dehydrogenase: KY5_1622c; alcohol dehydrogenase, propanol-preferring: KY5_0916c.
- cis-3-Chloroallyl aldehyde <=> cis-3-Chloroacrylic acid. cis-3-Chloroallyl aldehyde + H2O <=> cis-3-Chloroacrylic acid + 2 H+ (R05238, EC 1.2.1.3). Catalysed by aldehyde dehydrogenase (NAD+): KY5_1575c, KY5_2391c, KY5_4437, KY5_5045c.
- 3-Vinylcatechol <=> 2-Hydroxy-6-oxoocta-2,4,7-trienoate. 3-Vinylcatechol + Oxygen <=> 2-Hydroxy-6-oxoocta-2,4,7-trienoate (R05404, EC 1.13.11.2). Catalysed by catechol 2,3-dioxygenase: KY5_7348c.
- Benzoylacetyl-CoA <=> Benzoyl-CoA. Benzoylacetyl-CoA + CoA <=> Benzoyl-CoA + Acetyl-CoA (R05506, EC 2.3.1.16). Catalysed by acetyl-CoA acyltransferase: KY5_2400c, KY5_7029, KY5_1033c, KY5_2372c, KY5_6198c.
- 3-(3-Hydroxyphenyl)propanoic acid <=> 3-(2,3-Dihydroxyphenyl)propanoate. 3-(3-Hydroxyphenyl)propanoic acid + Oxygen + NADH + H+ <=> 3-(2,3-Dihydroxyphenyl)propanoate + H2O + NAD+ (R06786, EC 1.14.13.127). Catalysed by 3-(3-hydroxy-phenyl)propionate hydroxylase: KY5_5906c.
- Phenylpropanoate <=> cis-3-(Carboxy-ethyl)-3,5-cyclo-hexadiene-1,2-diol. Phenylpropanoate + Oxygen + NADH + H+ <=> cis-3-(Carboxy-ethyl)-3,5-cyclo-hexadiene-1,2-diol + NAD+ (R06782, EC 1.14.12.19). Catalysed by 3-phenylpropionate/trans-cinnamate dioxygenase ferredoxin reductase component: KY5_2089c, KY5_2526c, KY5_2586c, KY5_7632c; 3-phenylpropionate/trans-cinnamate dioxygenase ferredoxin component: KY5_1137c, KY5_1844c, KY5_2348c.
- 4-Chlorocatechol <=> 5-Chloro-2-hydroxymuconic semialdehyde. 4-Chlorocatechol + Oxygen <=> 5-Chloro-2-hydroxymuconic semialdehyde (R05406, EC 1.13.11.2). Catalysed by catechol 2,3-dioxygenase: KY5_7348c.
- cis-2-Chloro-4-carboxymethylenebut-2-en-1,4-olide <=> 2-Chloromaleylacetate. cis-2-Chloro-4-carboxymethylenebut-2-en-1,4-olide + H2O <=> 2-Chloromaleylacetate (R05511, EC 3.1.1.45). Catalysed by carboxymethylenebutenolidase: KY5_7670.
- trans-4-Carboxymethylenebut-2-en-4-olide <=> 2-Maleylacetate. trans-4-Carboxymethylenebut-2-en-4-olide + H2O <=> 2-Maleylacetate (R06838, EC 3.1.1.45). Catalysed by carboxymethylenebutenolidase: KY5_7670.
- (R)-Limonene <=> Limonene-1,2-epoxide. (R)-Limonene + NADH + Oxygen + H+ <=> Limonene-1,2-epoxide + NAD+ + H2O (R06398, EC 1.14.13.107). Catalysed by limonene 1,2-monooxygenase: KY5_6779.
- 2,5-Dichloro-carboxymethylenebut-2-en-4-olide <=> 2,5-Dichloro-4-oxohex-2-enedioate. 2,5-Dichloro-carboxymethylenebut-2-en-4-olide + H2O <=> 2,5-Dichloro-4-oxohex-2-enedioate (R06835, EC 3.1.1.45). Catalysed by carboxymethylenebutenolidase: KY5_7670.
- 1-Hydroxymethylnaphthalene <=> 1-Naphthaldehyde. 1-Hydroxymethylnaphthalene + NAD+ <=> 1-Naphthaldehyde + NADH + H+ (R06917, EC 1.1.1.1). Catalysed by S-(hydroxymethyl)glutathione dehydrogenase / alcohol dehydrogenase: KY5_1574c, KY5_2365c; acetaldehyde dehydrogenase / alcohol dehydrogenase: KY5_1622c; alcohol dehydrogenase, propanol-preferring: KY5_0916c.
- (2-Naphthyl)methanol <=> 2-Naphthaldehyde. (2-Naphthyl)methanol + NAD+ <=> 2-Naphthaldehyde + NADH + H+ (R06927, EC 1.1.1.1). Catalysed by S-(hydroxymethyl)glutathione dehydrogenase / alcohol dehydrogenase: KY5_1574c, KY5_2365c; acetaldehyde dehydrogenase / alcohol dehydrogenase: KY5_1622c; alcohol dehydrogenase, propanol-preferring: KY5_0916c.
- Phenylacetonitrile <=> 2-Phenylacetamide. Phenylacetonitrile + H2O <=> 2-Phenylacetamide (R07854, EC 4.2.1.84). Catalysed by nitrile hydratase subunit alpha: KY5_3067c.
- 2-Phenylacetamide <=> Phenylacetic acid. 2-Phenylacetamide + H2O <=> Phenylacetic acid + Ammonia (R02540, EC 3.5.1.4). Catalysed by amidase: KY5_5183, KY5_6137c, KY5_7472c, KY5_7661, KY5_7724c.
- alpha-Oxo-benzeneacetic acid <=> Benzaldehyde. alpha-Oxo-benzeneacetic acid <=> Benzaldehyde + CO2 (R01764, EC 4.1.1.7). Catalysed by benzoylformate decarboxylase: KY5_7485.
- Bromoxynil <=> 3,5-Dibromo-4-hydroxybenzamide. Bromoxynil + H2O <=> 3,5-Dibromo-4-hydroxybenzamide (R07780, EC 4.2.1.84). Catalysed by nitrile hydratase subunit alpha: KY5_3067c.
- Benzonitrile <=> Benzamide. Benzonitrile + H2O <=> Benzamide (R05596, EC 4.2.1.84). Catalysed by nitrile hydratase subunit alpha: KY5_3067c.
- Benzamide <=> Benzoate. Benzamide + H2O <=> Benzoate + Ammonia (R05590, EC 3.5.1.4). Catalysed by amidase: KY5_5183, KY5_6137c, KY5_7472c, KY5_7661, KY5_7724c.
- Trinitrotoluene <=> 4-Hydroxylamino-2,6-dinitrotoluene. Trinitrotoluene + 2 NADPH + 2 H+ <=> 4-Hydroxylamino-2,6-dinitrotoluene + 2 NADP+ + H2O (R08014, EC 1.-.-.-). Catalysed by N-ethylmaleimide reductase: KY5_1781c, KY5_3765c, KY5_5683, KY5_6131c.
- Trinitrotoluene <=> 4-Hydroxylamino-2,6-dinitrotoluene. Trinitrotoluene + 2 NADH + 2 H+ <=> 4-Hydroxylamino-2,6-dinitrotoluene + 2 NAD+ + H2O (R08017, EC 1.-.-.-). Catalysed by N-ethylmaleimide reductase: KY5_1781c, KY5_3765c, KY5_5683, KY5_6131c.
- Trinitrotoluene <=> 2-Hydroxylamino-4,6-dinitrotoluene. Trinitrotoluene + 2 NADH + 2 H+ <=> 2-Hydroxylamino-4,6-dinitrotoluene + 2 NAD+ + H2O (R08042, EC 1.-.-.-). Catalysed by N-ethylmaleimide reductase: KY5_1781c, KY5_3765c, KY5_5683, KY5_6131c.
- 5-Fluoromuconolactone <=> 2-Maleylacetate. 5-Fluoromuconolactone + H2O <=> 2-Maleylacetate + Hydrofluoric acid (R08120, EC 3.1.1.45). Catalysed by carboxymethylenebutenolidase: KY5_7670.
- 4-Fluoromuconolactone <=> 2-Maleylacetate. 4-Fluoromuconolactone + H2O <=> 2-Maleylacetate + Hydrofluoric acid (R08121, EC 3.1.1.45). Catalysed by carboxymethylenebutenolidase: KY5_7670.
- L-Fucose <=> L-Fucono-1,5-lactone. L-Fucose + NAD+ <=> L-Fucono-1,5-lactone + NADH + H+ (R08926, EC 1.1.1.122). Catalysed by D-threo-aldose 1-dehydrogenase: KY5_0078, KY5_7394, KY5_7587.
- L-Fucono-1,5-lactone <=> L-Fuconate. L-Fucono-1,5-lactone + H2O <=> L-Fuconate (R10689, EC 3.1.1.120). Catalysed by L-fucono-1,5-lactonase: KY5_7396.
- L-Fuconate <=> 2-Dehydro-3-deoxy-L-fuconate. L-Fuconate <=> 2-Dehydro-3-deoxy-L-fuconate + H2O (R03688, EC 4.2.1.68). Catalysed by L-fuconate dehydratase: KY5_7392.
- 2,3,5-Trichlorodienelactone <=> 2,3,5-Trichloromaleylacetate. 2,3,5-Trichlorodienelactone + H2O <=> 2,3,5-Trichloromaleylacetate (R09136, EC 3.1.1.45). Catalysed by carboxymethylenebutenolidase: KY5_7670.
- 3-Chloro-2-methyldienelactone <=> 3-Chloro-2-methylmaleylacetate. 3-Chloro-2-methyldienelactone + H2O <=> 3-Chloro-2-methylmaleylacetate (R09220, EC 3.1.1.45). Catalysed by carboxymethylenebutenolidase: KY5_7670.
- 2-Chloro-5-methyl-cis-dienelactone <=> 2-Chloro-5-methylmaleylacetate. 2-Chloro-5-methyl-cis-dienelactone + H2O <=> 2-Chloro-5-methylmaleylacetate (R09222, EC 3.1.1.45). Catalysed by carboxymethylenebutenolidase: KY5_7670.
- (S)-Limonene <=> (4S)-Limonene-1,2-epoxide. (S)-Limonene + NADH + H+ + Oxygen <=> (4S)-Limonene-1,2-epoxide + NAD+ + H2O (R09385, EC 1.14.13.107). Catalysed by limonene 1,2-monooxygenase: KY5_6779.
- (S)-Limonene <=> (4S)-Limonene-1,2-epoxide. (S)-Limonene + NADPH + Oxygen + H+ <=> (4S)-Limonene-1,2-epoxide + NADP+ + H2O (R09389, EC 1.14.13.107). Catalysed by limonene 1,2-monooxygenase: KY5_6779.
- (R)-Limonene <=> Limonene-1,2-epoxide. (R)-Limonene + NADPH + Oxygen + H+ <=> Limonene-1,2-epoxide + NADP+ + H2O (R09393, EC 1.14.13.107). Catalysed by limonene 1,2-monooxygenase: KY5_6779.
- 1D-chiro-Inositol <=> 1-Keto-D-chiro-inositol. 1D-chiro-Inositol + NAD+ <=> 1-Keto-D-chiro-inositol + NADH + H+ (R09951, EC 1.1.1.369). Catalysed by myo-inositol 2-dehydrogenase / D-chiro-inositol 1-dehydrogenase: KY5_6623c, KY5_7780c.
- 5-Androstene-3,17-dione <=> Androstenedione (R09955, EC 5.3.3.1). Catalysed by steroid Delta-isomerase: KY5_7820c.
- Methanesulfonic acid <=> Sulfite. Methanesulfonic acid + Reduced FMN + Oxygen <=> FMN + Sulfite + H2O + Formaldehyde (R10206, EC 1.14.14.34, 1.14.14.5). Catalysed by FMN reductase: KY5_4584; alkanesulfonate monooxygenase: KY5_0509, KY5_1431, KY5_7066, KY5_7713.
- 2-Aminoethylphosphonate <=> Phosphonoacetaldehyde. 2-Aminoethylphosphonate + Oxygen + H2O <=> Phosphonoacetaldehyde + Ammonia + Hydrogen peroxide (R13389, EC 1.5.3.27). Catalysed by 2-(methylaminoethyl)phosphonate oxidase: KY5_3001c.
- 3,24-Dioxocholest-4-en-26-oyl-CoA <=> 3-Oxochol-4-en-24-oyl-CoA. 3,24-Dioxocholest-4-en-26-oyl-CoA + CoA <=> 3-Oxochol-4-en-24-oyl-CoA + Propanoyl-CoA (R13467, EC 2.3.1.16). Catalysed by acetyl-CoA acyltransferase: KY5_2400c, KY5_7029, KY5_1033c, KY5_2372c, KY5_6198c.
- (22S)-Hydroxy-3-oxochol-4-en-24-oyl-CoA <=> 3,22-Dioxochol-4-en-24-oyl-CoA. (22S)-Hydroxy-3-oxochol-4-en-24-oyl-CoA + NAD+ <=> 3,22-Dioxochol-4-en-24-oyl-CoA + NADH + H+ (R13470, EC 1.1.1.-). Catalysed by (22S)-hydroxy-3-oxochol-4-en-24-oyl-CoA dehydrogenase: KY5_2364c.
- 3,22-Dioxochol-4-en-24-oyl-CoA <=> 3-Oxopregnene-20-carboxyl-CoA. 3,22-Dioxochol-4-en-24-oyl-CoA + CoA <=> 3-Oxopregnene-20-carboxyl-CoA + Acetyl-CoA (R13471, EC 2.3.1.16). Catalysed by acetyl-CoA acyltransferase: KY5_2400c, KY5_7029, KY5_1033c, KY5_2372c, KY5_6198c.
- 3-Oxo-4,17-pregnadiene-20-carboxyl-CoA <=> 17-Hydroxy-3-oxo-4-pregnene-20-carboxyl-CoA. 3-Oxo-4,17-pregnadiene-20-carboxyl-CoA + H2O <=> 17-Hydroxy-3-oxo-4-pregnene-20-carboxyl-CoA (R13473, EC 4.2.1.-). Catalysed by 3-oxo-4,17-pregnadiene-20-carboxyl-CoA hydratase alpha subunit: KY5_3957c; 3-oxo-4,17-pregnadiene-20-carboxyl-CoA hydratase beta subunit: KY5_3955c.
- 17-Hydroxy-3-oxo-4-pregnene-20-carboxyl-CoA <=> Androstenedione. 17-Hydroxy-3-oxo-4-pregnene-20-carboxyl-CoA <=> Androstenedione + Propanoyl-CoA (R13474, EC 4.1.3.-). Catalysed by 17-hydroxy-3-oxo-4-pregnene-20-carboxyl-CoA lyase: KY5_3954c.
- (2E)-3-[(3aS,4S,5R,7aS)-5-Hydroxy-7a-methyl-1-oxooctahydro-1H-inden-4-yl]prop-2-enoyl-CoA <=> 3-[(3aS,4S,5R,7aS)-5-Hydroxy-7a-methyl-1-oxooctahydro-1H-inden-4-yl]-3-hydroxypropanoyl-CoA. (2E)-3-[(3aS,4S,5R,7aS)-5-Hydroxy-7a-methyl-1-oxooctahydro-1H-inden-4-yl]prop-2-enoyl-CoA + H2O <=> 3-[(3aS,4S,5R,7aS)-5-Hydroxy-7a-methyl-1-oxooctahydro-1H-inden-4-yl]-3-hydroxypropanoyl-CoA (R13477, EC 4.2.1.-). Catalysed by enoyl-CoA hydratase: KY5_1562.
- 3-[(3aS,4S,5R,7aS)-5-Hydroxy-7a-methyl-1-oxooctahydro-1H-inden-4-yl]-3-oxopropanoyl-CoA <=> (3aS,4S,5R,7aS)-5-Hydroxy-7a-methyl-1-oxooctahydro-1H-indene-4-carboxyl-CoA + Acetyl-CoA. 3-[(3aS,4S,5R,7aS)-5-Hydroxy-7a-methyl-1-oxooctahydro-1H-inden-4-yl]-3-oxopropanoyl-CoA + CoA <=> (3aS,4S,5R,7aS)-5-Hydroxy-7a-methyl-1-oxooctahydro-1H-indene-4-carboxyl-CoA + Acetyl-CoA (R13479, EC 2.3.1.16). Catalysed by acetyl-CoA acyltransferase: KY5_2400c, KY5_7029, KY5_1033c, KY5_2372c, KY5_6198c.
- (3aS,4S,5R,7aS)-5-Hydroxy-7a-methyl-1-oxooctahydro-1H-indene-4-carboxyl-CoA <=> (7aS)-7a-Methyl-1,5-dioxo-2,3,5,6,7,7a-hexahydro-1H-indene-4-carboxyl-CoA (R13480). Catalysed by hydroxylacyl dehydrogenase: KY5_7027; acyl-CoA dehydrogenase: KY5_7031c.
- (3R)-2-(2-carboxyethyl)-3-methyl-6-oxocyclohex-1-ene-1-carboxyl-CoA <=> 9-Carboxy-6-methyl-3,7-dioxononanoyl-CoA. (3R)-2-(2-carboxyethyl)-3-methyl-6-oxocyclohex-1-ene-1-carboxyl-CoA + H2O <=> 9-Carboxy-6-methyl-3,7-dioxononanoyl-CoA (R13482, EC 4.1.-.-). Catalysed by COCHEA-CoA hydrolase alpha subunit: KY5_7033c; COCHEA-CoA hydrolase beta subunit: KY5_7032c.
- 9-Carboxy-6-methyl-3,7-dioxononanoyl-CoA <=> 7-Carboxy-4-methyl-5-oxoheptanoyl-CoA. 9-Carboxy-6-methyl-3,7-dioxononanoyl-CoA + CoA <=> 7-Carboxy-4-methyl-5-oxoheptanoyl-CoA + Acetyl-CoA (R13483, EC 2.3.1.16). Catalysed by acetyl-CoA acyltransferase: KY5_2400c, KY5_7029, KY5_1033c, KY5_2372c, KY5_6198c.

## Other genes on the map
- KY5_7094: Alpha-methylacyl-CoA racemase [K01796; EC 5.1.99.4]
- KY5_7633c: Ferredoxin, 2Fe-2S [K04755]
- KY5_2366c: putative (R)-specific enoyl-CoA hydratase [K28218; EC 4.2.1.-]
- KY5_3543c: putative acyl-CoA dehydrogenase [K28222; EC 1.3.99.-]
- KY5_7036: Putative uncharacterized protein (Hypothetical short-chain type dehydrogenase/reductase) [K28225; EC 1.1.-.-]
- KY5_7034c: putative enoyl-CoA hydratase EchA20 [K28227; EC 4.1.-.-]
- KY5_7026c: Butyryl-CoA dehydrogenase [K28230; EC 1.3.99.-]
- KY5_7025c: Butyryl-CoA dehydrogenase [K28231; EC 1.3.99.-]

## Modules complete in this genome
- Ectoine biosynthesis, aspartate => ectoine (M00033)
- Pentose phosphate pathway (Pentose phosphate cycle) (M00004)
- Pentose phosphate pathway, oxidative phase, glucose-6P => ribulose-5P (M00006)
- Pentose phosphate pathway, non-oxidative phase, fructose-6P => ribose-5P (M00007)
- Assimilatory sulfate reduction, sulfate => H2S (M00176)
- Dissimilatory nitrate reduction, nitrate => ammonia (M00530)
- Phosphate acetyltransferase-acetate kinase pathway, acetyl-CoA => acetate (M00579)
- CAM (Crassulacean acid metabolism), dark (M00168)
